Primary bile acid biosynthesis in Limosilactobacillus reuteri
Subsystem of Lactobacillus reuteri strain KLR4001 (Tjmoutinho/Lactobacillus), a genome-scale metabolic model of Limosilactobacillus reuteri. It holds 6 reactions and 3 genes.
The model file names no subsystems; reactions are grouped by the subsystem or pathway that their identifiers have in BiGG, VMH, KEGG or MetaCyc, so a group may be only a fragment of its pathway.

1. chenodeoxycholoyltaurine amidohydrolase, EC 3.5.1.24, 3.5.1.74
   H2O + Taurochenodeoxycholate <=> Taurine + Chenodiol  (cytosol)
   Genes: 1598_._303_._peg_._1248 or 1598_._303_._peg_._1988

2. Taurocholate amidohydrolase, EC 3.5.1.24
   H2O + Taurocholate <=> Taurine + Cholate  (cytosol)
   Genes: 1598_._303_._peg_._1248 or 1598_._303_._peg_._1988

3. Glycocholate amidohydrolase, EC 3.5.1.24
   H2O + Glycocholate <=> Glycine + Cholate  (cytosol)
   Genes: 1598_._303_._peg_._1248 or 1598_._303_._peg_._1988

4. Glycochenodeoxycholate amidohydrolase, EC 3.5.1.24
   H2O + Glycochenodeoxycholate <=> Glycine + Chenodiol  (cytosol)
   Genes: 1598_._303_._peg_._1248 or 1598_._303_._peg_._1988

5. 3alpha,7alpha,12alpha,24-tetrahydroxy-5beta-cholestanoyl-CoA:NAD+ oxidoreductase, EC 1.1.1.35
   NAD + 3alpha,7alpha,12alpha,24-Tetrahydroxy-5beta-cholestanoyl-CoA <=> NADH + H+ + 3alpha,7alpha,12alpha-Trihydroxy-5beta-24-oxocholestanoyl-CoA  (cytosol)
   Genes: 1598_._303_._peg_._335

6. 3alpha,7alpha,24-trihydroxy-5beta-cholestanoyl-CoA:NAD+ oxidoreductase, EC 1.1.1.35
   NAD + 3alpha,7alpha,24-Trihydroxy-5beta-cholestanoyl-CoA <=> NADH + H+ + 3alpha,7alpha-Dihydroxy-5beta-24-oxocholestanoyl-CoA  (cytosol)
   Genes: 1598_._303_._peg_._335